Model Exported from COBRA Toolbox (emilpaulitz/PCM): Lightreactions (part 5 of 5)
Organism: an organism or community that the file does not name
180 reactions and 88 genes.

reaction | equation | compartment | EC | gene rule | PMID
photosystem II | 2 H2O, water [chloroplast] + 4 H+, proton [chloroplast] + 4 Photon [chloroplast] + 2 Plastoquinone-9 [chloroplast] + 0.0043989 prot_G00052 [chloroplast] + 0.00851752 prot_G00096 [chloroplast] + 0.00585607 prot_G00116 [chloroplast] + 0.00847227 prot_G00118 [chloroplast] + 0.00354605 prot_G00524 [chloroplast] + 0.00411388 prot_G00627 [chloroplast] + 0.00334461 prot_G00738 [chloroplast] + 0.00721216 prot_G01043 [chloroplast] + 0.0106338 prot_G01316 [chloroplast] + 0.0170967 prot_G01569 [chloroplast] + 0.00336358 prot_G01572 [chloroplast] + 0.0254697 prot_G01618 [chloroplast] + 0.0237644 prot_G01619 [chloroplast] + 0.0118793 prot_G01623 [chloroplast] + 0.00342562 prot_P56779 [chloroplast] + 0.00150243 prot_P56781 [chloroplast] + 0.0025454 prot_P56782 [chloroplast] + 0.00239724 prot_P56790 [chloroplast] + 0.00163125 prot_P60129 [chloroplast] + 0.00139477 prot_P61839 [chloroplast] + 0.00161446 prot_P62095 [chloroplast] + 0.00152104 prot_P62100 [chloroplast] + 0.00138054 prot_P62109 [chloroplast] + 0.00172321 prot_P62113 [chloroplast] => O2, oxygen [chloroplast] + 4 H+, proton [thylakoidLumen] + 2 Plastoquinol-9 [chloroplast] | several | 1.10.3.9 | ATN13_CG10020 and ATN13_CG10190 and ATN13_CG10350 and ATN13_CG10860 and ATN13_CG10870 and AtCg00070 and AtCg00080 and AtCg00220 and AtCg00300 and AtCg00550 and AtCg00560 and AtCg00570 and AtCg00580 and AtCg00690 and AtCg00700 and ATN13_1G15630 and ATN13_1G46240 and ATN13_1G60680 and ATN13_1G71250 and ATN13_2G14110 and ATN13_2G29680 and ATN13_3G30340 and ATN13_4G28240 and ATN13_5G65480 | -
photosystem II | 2 H2O, water [chloroplast] + 4 H+, proton [chloroplast] + 4 Photon [chloroplast] + 2 Plastoquinone-9 [chloroplast] + 0.0043989 prot_G00052 [chloroplast] + 0.00851752 prot_G00096 [chloroplast] + 0.00585607 prot_G00116 [chloroplast] + 0.00847227 prot_G00118 [chloroplast] + 0.00354605 prot_G00524 [chloroplast] + 0.00411388 prot_G00627 [chloroplast] + 0.0105954 prot_G00649 [chloroplast] + 0.00334461 prot_G00738 [chloroplast] + 0.00747528 prot_G01022 [chloroplast] + 0.0170967 prot_G01569 [chloroplast] + 0.00336358 prot_G01603 [chloroplast] + 0.0118793 prot_G01612 [chloroplast] + 0.0254697 prot_G01618 [chloroplast] + 0.0237644 prot_G01619 [chloroplast] + 0.00342562 prot_P56779 [chloroplast] + 0.00150243 prot_P56781 [chloroplast] + 0.0025454 prot_P56782 [chloroplast] + 0.00239724 prot_P56790 [chloroplast] + 0.00163125 prot_P60129 [chloroplast] + 0.00139477 prot_P61839 [chloroplast] + 0.00161446 prot_P62095 [chloroplast] + 0.00152104 prot_P62100 [chloroplast] + 0.00138054 prot_P62109 [chloroplast] + 0.00172321 prot_P62113 [chloroplast] => O2, oxygen [chloroplast] + 4 H+, proton [thylakoidLumen] + 2 Plastoquinol-9 [chloroplast] | several | 1.10.3.9 | ATN13_CG10190 and ATN13_CG10350 and ATN13_CG10470 and ATN13_CG10600 and ATN13_CG10870 and AtCg00070 and AtCg00080 and AtCg00220 and AtCg00300 and AtCg00550 and AtCg00560 and AtCg00570 and AtCg00580 and AtCg00690 and AtCg00700 and ATN13_1G15630 and ATN13_1G46240 and ATN13_1G60680 and ATN13_1G71250 and ATN13_2G14110 and ATN13_2G29680 and ATN13_3G30340 and ATN13_3G46510 and ATN13_4G14040 | -
photosystem II | 2 H2O, water [chloroplast] + 4 H+, proton [chloroplast] + 4 Photon [chloroplast] + 2 Plastoquinone-9 [chloroplast] + 0.0043989 prot_G00052 [chloroplast] + 0.00851752 prot_G00096 [chloroplast] + 0.00585607 prot_G00116 [chloroplast] + 0.00847227 prot_G00118 [chloroplast] + 0.00354605 prot_G00524 [chloroplast] + 0.00411388 prot_G00627 [chloroplast] + 0.0105954 prot_G00649 [chloroplast] + 0.00334461 prot_G00738 [chloroplast] + 0.00747528 prot_G01022 [chloroplast] + 0.0170967 prot_G01569 [chloroplast] + 0.00336358 prot_G01603 [chloroplast] + 0.0118793 prot_G01612 [chloroplast] + 0.0254697 prot_G01616 [chloroplast] + 0.0237644 prot_G01619 [chloroplast] + 0.00342562 prot_P56779 [chloroplast] + 0.00150243 prot_P56781 [chloroplast] + 0.0025454 prot_P56782 [chloroplast] + 0.00239724 prot_P56790 [chloroplast] + 0.00163125 prot_P60129 [chloroplast] + 0.00139477 prot_P61839 [chloroplast] + 0.00161446 prot_P62095 [chloroplast] + 0.00152104 prot_P62100 [chloroplast] + 0.00138054 prot_P62109 [chloroplast] + 0.00172321 prot_P62113 [chloroplast] => O2, oxygen [chloroplast] + 4 H+, proton [thylakoidLumen] + 2 Plastoquinol-9 [chloroplast] | several | 1.10.3.9 | ATN13_CG10080 and ATN13_CG10350 and ATN13_CG10470 and ATN13_CG10600 and ATN13_CG10870 and AtCg00070 and AtCg00080 and AtCg00220 and AtCg00300 and AtCg00550 and AtCg00560 and AtCg00570 and AtCg00580 and AtCg00690 and AtCg00700 and ATN13_1G15630 and ATN13_1G46240 and ATN13_1G60680 and ATN13_1G71250 and ATN13_2G14110 and ATN13_2G29680 and ATN13_3G30340 and ATN13_3G46510 and ATN13_4G14040 | -
photosystem II | 2 H2O, water [chloroplast] + 4 H+, proton [chloroplast] + 4 Photon [chloroplast] + 2 Plastoquinone-9 [chloroplast] + 0.0043989 prot_G00052 [chloroplast] + 0.00851752 prot_G00096 [chloroplast] + 0.00585607 prot_G00116 [chloroplast] + 0.00847227 prot_G00118 [chloroplast] + 0.00354605 prot_G00524 [chloroplast] + 0.00411388 prot_G00627 [chloroplast] + 0.0105954 prot_G00649 [chloroplast] + 0.00334461 prot_G00738 [chloroplast] + 0.00747528 prot_G01022 [chloroplast] + 0.00336358 prot_G01572 [chloroplast] + 0.0118793 prot_G01612 [chloroplast] + 0.0170967 prot_G01617 [chloroplast] + 0.0254697 prot_G01618 [chloroplast] + 0.0237644 prot_G01619 [chloroplast] + 0.00342562 prot_P56779 [chloroplast] + 0.00150243 prot_P56781 [chloroplast] + 0.0025454 prot_P56782 [chloroplast] + 0.00239724 prot_P56790 [chloroplast] + 0.00163125 prot_P60129 [chloroplast] + 0.00139477 prot_P61839 [chloroplast] + 0.00161446 prot_P62095 [chloroplast] + 0.00152104 prot_P62100 [chloroplast] + 0.00138054 prot_P62109 [chloroplast] + 0.00172321 prot_P62113 [chloroplast] => O2, oxygen [chloroplast] + 4 H+, proton [thylakoidLumen] + 2 Plastoquinol-9 [chloroplast] | several | 1.10.3.9 | ATN13_CG10190 and ATN13_CG10340 and ATN13_CG10350 and ATN13_CG10600 and ATN13_CG10860 and AtCg00070 and AtCg00080 and AtCg00220 and AtCg00300 and AtCg00550 and AtCg00560 and AtCg00570 and AtCg00580 and AtCg00690 and AtCg00700 and ATN13_1G15630 and ATN13_1G46240 and ATN13_1G60680 and ATN13_1G71250 and ATN13_2G14110 and ATN13_2G29680 and ATN13_3G30340 and ATN13_3G46510 and ATN13_4G14040 | -
photosystem II | 2 H2O, water [chloroplast] + 4 H+, proton [chloroplast] + 4 Photon [chloroplast] + 2 Plastoquinone-9 [chloroplast] + 0.0043989 prot_G00052 [chloroplast] + 0.00851752 prot_G00096 [chloroplast] + 0.00585607 prot_G00116 [chloroplast] + 0.00847227 prot_G00118 [chloroplast] + 0.00354605 prot_G00524 [chloroplast] + 0.00411388 prot_G00627 [chloroplast] + 0.0105954 prot_G00649 [chloroplast] + 0.00334461 prot_G00738 [chloroplast] + 0.00747528 prot_G01022 [chloroplast] + 0.0170967 prot_G01569 [chloroplast] + 0.00336358 prot_G01572 [chloroplast] + 0.0254697 prot_G01618 [chloroplast] + 0.0237644 prot_G01619 [chloroplast] + 0.0118793 prot_G01623 [chloroplast] + 0.00342562 prot_P56779 [chloroplast] + 0.00150243 prot_P56781 [chloroplast] + 0.0025454 prot_P56782 [chloroplast] + 0.00239724 prot_P56790 [chloroplast] + 0.00163125 prot_P60129 [chloroplast] + 0.00139477 prot_P61839 [chloroplast] + 0.00161446 prot_P62095 [chloroplast] + 0.00152104 prot_P62100 [chloroplast] + 0.00138054 prot_P62109 [chloroplast] + 0.00172321 prot_P62113 [chloroplast] => O2, oxygen [chloroplast] + 4 H+, proton [thylakoidLumen] + 2 Plastoquinol-9 [chloroplast] | several | 1.10.3.9 | ATN13_CG10020 and ATN13_CG10190 and ATN13_CG10350 and ATN13_CG10860 and ATN13_CG10870 and AtCg00070 and AtCg00080 and AtCg00220 and AtCg00300 and AtCg00550 and AtCg00560 and AtCg00570 and AtCg00580 and AtCg00690 and AtCg00700 and ATN13_1G15630 and ATN13_1G46240 and ATN13_1G60680 and ATN13_1G71250 and ATN13_2G14110 and ATN13_2G29680 and ATN13_3G30340 and ATN13_3G46510 and ATN13_4G14040 | -
photosystem II | 2 H2O, water [chloroplast] + 4 H+, proton [chloroplast] + 4 Photon [chloroplast] + 2 Plastoquinone-9 [chloroplast] + 0.0043989 prot_G00052 [chloroplast] + 0.00851752 prot_G00096 [chloroplast] + 0.00585607 prot_G00116 [chloroplast] + 0.00847227 prot_G00118 [chloroplast] + 0.00354605 prot_G00524 [chloroplast] + 0.00411388 prot_G00627 [chloroplast] + 0.0105954 prot_G00649 [chloroplast] + 0.00334461 prot_G00738 [chloroplast] + 0.00747528 prot_G01022 [chloroplast] + 0.00336358 prot_G01572 [chloroplast] + 0.0118793 prot_G01612 [chloroplast] + 0.0254697 prot_G01616 [chloroplast] + 0.0170967 prot_G01617 [chloroplast] + 0.0237644 prot_G01619 [chloroplast] + 0.00342562 prot_P56779 [chloroplast] + 0.00150243 prot_P56781 [chloroplast] + 0.0025454 prot_P56782 [chloroplast] + 0.00239724 prot_P56790 [chloroplast] + 0.00163125 prot_P60129 [chloroplast] + 0.00139477 prot_P61839 [chloroplast] + 0.00161446 prot_P62095 [chloroplast] + 0.00152104 prot_P62100 [chloroplast] + 0.00138054 prot_P62109 [chloroplast] + 0.00172321 prot_P62113 [chloroplast] => O2, oxygen [chloroplast] + 4 H+, proton [thylakoidLumen] + 2 Plastoquinol-9 [chloroplast] | several | 1.10.3.9 | ATN13_CG10080 and ATN13_CG10340 and ATN13_CG10350 and ATN13_CG10600 and ATN13_CG10860 and AtCg00070 and AtCg00080 and AtCg00220 and AtCg00300 and AtCg00550 and AtCg00560 and AtCg00570 and AtCg00580 and AtCg00690 and AtCg00700 and ATN13_1G15630 and ATN13_1G46240 and ATN13_1G60680 and ATN13_1G71250 and ATN13_2G14110 and ATN13_2G29680 and ATN13_3G30340 and ATN13_3G46510 and ATN13_4G14040 | -
photosystem II | 2 H2O, water [chloroplast] + 4 H+, proton [chloroplast] + 4 Photon [chloroplast] + 2 Plastoquinone-9 [chloroplast] + 0.0043989 prot_G00052 [chloroplast] + 0.00851752 prot_G00096 [chloroplast] + 0.00585607 prot_G00116 [chloroplast] + 0.00847227 prot_G00118 [chloroplast] + 0.00354605 prot_G00524 [chloroplast] + 0.00411388 prot_G00627 [chloroplast] + 0.0105954 prot_G00649 [chloroplast] + 0.00334461 prot_G00738 [chloroplast] + 0.00747528 prot_G01022 [chloroplast] + 0.0170967 prot_G01569 [chloroplast] + 0.00336358 prot_G01572 [chloroplast] + 0.0254697 prot_G01616 [chloroplast] + 0.0237644 prot_G01619 [chloroplast] + 0.0118793 prot_G01623 [chloroplast] + 0.00342562 prot_P56779 [chloroplast] + 0.00150243 prot_P56781 [chloroplast] + 0.0025454 prot_P56782 [chloroplast] + 0.00239724 prot_P56790 [chloroplast] + 0.00163125 prot_P60129 [chloroplast] + 0.00139477 prot_P61839 [chloroplast] + 0.00161446 prot_P62095 [chloroplast] + 0.00152104 prot_P62100 [chloroplast] + 0.00138054 prot_P62109 [chloroplast] + 0.00172321 prot_P62113 [chloroplast] => O2, oxygen [chloroplast] + 4 H+, proton [thylakoidLumen] + 2 Plastoquinol-9 [chloroplast] | several | 1.10.3.9 | ATN13_CG10020 and ATN13_CG10080 and ATN13_CG10350 and ATN13_CG10860 and ATN13_CG10870 and AtCg00070 and AtCg00080 and AtCg00220 and AtCg00300 and AtCg00550 and AtCg00560 and AtCg00570 and AtCg00580 and AtCg00690 and AtCg00700 and ATN13_1G15630 and ATN13_1G46240 and ATN13_1G60680 and ATN13_1G71250 and ATN13_2G14110 and ATN13_2G29680 and ATN13_3G30340 and ATN13_3G46510 and ATN13_4G14040 | -
photosystem II | 2 H2O, water [chloroplast] + 4 H+, proton [chloroplast] + 4 Photon [chloroplast] + 2 Plastoquinone-9 [chloroplast] + 0.0043989 prot_G00052 [chloroplast] + 0.00851752 prot_G00096 [chloroplast] + 0.00585607 prot_G00116 [chloroplast] + 0.00847227 prot_G00118 [chloroplast] + 0.00354605 prot_G00524 [chloroplast] + 0.00411388 prot_G00627 [chloroplast] + 0.0105954 prot_G00649 [chloroplast] + 0.00334461 prot_G00738 [chloroplast] + 0.00747528 prot_G01022 [chloroplast] + 0.00336358 prot_G01603 [chloroplast] + 0.0118793 prot_G01612 [chloroplast] + 0.0170967 prot_G01617 [chloroplast] + 0.0254697 prot_G01618 [chloroplast] + 0.0237644 prot_G01619 [chloroplast] + 0.00342562 prot_P56779 [chloroplast] + 0.00150243 prot_P56781 [chloroplast] + 0.0025454 prot_P56782 [chloroplast] + 0.00239724 prot_P56790 [chloroplast] + 0.00163125 prot_P60129 [chloroplast] + 0.00139477 prot_P61839 [chloroplast] + 0.00161446 prot_P62095 [chloroplast] + 0.00152104 prot_P62100 [chloroplast] + 0.00138054 prot_P62109 [chloroplast] + 0.00172321 prot_P62113 [chloroplast] => O2, oxygen [chloroplast] + 4 H+, proton [thylakoidLumen] + 2 Plastoquinol-9 [chloroplast] | several | 1.10.3.9 | ATN13_CG10190 and ATN13_CG10340 and ATN13_CG10350 and ATN13_CG10470 and ATN13_CG10600 and AtCg00070 and AtCg00080 and AtCg00220 and AtCg00300 and AtCg00550 and AtCg00560 and AtCg00570 and AtCg00580 and AtCg00690 and AtCg00700 and ATN13_1G15630 and ATN13_1G46240 and ATN13_1G60680 and ATN13_1G71250 and ATN13_2G14110 and ATN13_2G29680 and ATN13_3G30340 and ATN13_3G46510 and ATN13_4G14040 | -
photosystem II | 2 H2O, water [chloroplast] + 4 H+, proton [chloroplast] + 4 Photon [chloroplast] + 2 Plastoquinone-9 [chloroplast] + 0.0043989 prot_G00052 [chloroplast] + 0.00851752 prot_G00096 [chloroplast] + 0.00585607 prot_G00116 [chloroplast] + 0.00847227 prot_G00118 [chloroplast] + 0.00354605 prot_G00524 [chloroplast] + 0.00411388 prot_G00627 [chloroplast] + 0.0105954 prot_G00649 [chloroplast] + 0.00334461 prot_G00738 [chloroplast] + 0.00747528 prot_G01022 [chloroplast] + 0.0170967 prot_G01569 [chloroplast] + 0.00336358 prot_G01603 [chloroplast] + 0.0254697 prot_G01618 [chloroplast] + 0.0237644 prot_G01619 [chloroplast] + 0.0118793 prot_G01623 [chloroplast] + 0.00342562 prot_P56779 [chloroplast] + 0.00150243 prot_P56781 [chloroplast] + 0.0025454 prot_P56782 [chloroplast] + 0.00239724 prot_P56790 [chloroplast] + 0.00163125 prot_P60129 [chloroplast] + 0.00139477 prot_P61839 [chloroplast] + 0.00161446 prot_P62095 [chloroplast] + 0.00152104 prot_P62100 [chloroplast] + 0.00138054 prot_P62109 [chloroplast] + 0.00172321 prot_P62113 [chloroplast] => O2, oxygen [chloroplast] + 4 H+, proton [thylakoidLumen] + 2 Plastoquinol-9 [chloroplast] | several | 1.10.3.9 | ATN13_CG10020 and ATN13_CG10190 and ATN13_CG10350 and ATN13_CG10470 and ATN13_CG10870 and AtCg00070 and AtCg00080 and AtCg00220 and AtCg00300 and AtCg00550 and AtCg00560 and AtCg00570 and AtCg00580 and AtCg00690 and AtCg00700 and ATN13_1G15630 and ATN13_1G46240 and ATN13_1G60680 and ATN13_1G71250 and ATN13_2G14110 and ATN13_2G29680 and ATN13_3G30340 and ATN13_3G46510 and ATN13_4G14040 | -
photosystem II | 2 H2O, water [chloroplast] + 4 H+, proton [chloroplast] + 4 Photon [chloroplast] + 2 Plastoquinone-9 [chloroplast] + 0.0043989 prot_G00052 [chloroplast] + 0.00851752 prot_G00096 [chloroplast] + 0.00585607 prot_G00116 [chloroplast] + 0.00847227 prot_G00118 [chloroplast] + 0.00354605 prot_G00524 [chloroplast] + 0.00411388 prot_G00627 [chloroplast] + 0.0105954 prot_G00649 [chloroplast] + 0.00334461 prot_G00738 [chloroplast] + 0.00747528 prot_G01022 [chloroplast] + 0.00336358 prot_G01603 [chloroplast] + 0.0118793 prot_G01612 [chloroplast] + 0.0254697 prot_G01616 [chloroplast] + 0.0170967 prot_G01617 [chloroplast] + 0.0237644 prot_G01619 [chloroplast] + 0.00342562 prot_P56779 [chloroplast] + 0.00150243 prot_P56781 [chloroplast] + 0.0025454 prot_P56782 [chloroplast] + 0.00239724 prot_P56790 [chloroplast] + 0.00163125 prot_P60129 [chloroplast] + 0.00139477 prot_P61839 [chloroplast] + 0.00161446 prot_P62095 [chloroplast] + 0.00152104 prot_P62100 [chloroplast] + 0.00138054 prot_P62109 [chloroplast] + 0.00172321 prot_P62113 [chloroplast] => O2, oxygen [chloroplast] + 4 H+, proton [thylakoidLumen] + 2 Plastoquinol-9 [chloroplast] | several | 1.10.3.9 | ATN13_CG10080 and ATN13_CG10340 and ATN13_CG10350 and ATN13_CG10470 and ATN13_CG10600 and AtCg00070 and AtCg00080 and AtCg00220 and AtCg00300 and AtCg00550 and AtCg00560 and AtCg00570 and AtCg00580 and AtCg00690 and AtCg00700 and ATN13_1G15630 and ATN13_1G46240 and ATN13_1G60680 and ATN13_1G71250 and ATN13_2G14110 and ATN13_2G29680 and ATN13_3G30340 and ATN13_3G46510 and ATN13_4G14040 | -
photosystem II | 2 H2O, water [chloroplast] + 4 H+, proton [chloroplast] + 4 Photon [chloroplast] + 2 Plastoquinone-9 [chloroplast] + 0.0043989 prot_G00052 [chloroplast] + 0.00851752 prot_G00096 [chloroplast] + 0.00585607 prot_G00116 [chloroplast] + 0.00847227 prot_G00118 [chloroplast] + 0.00354605 prot_G00524 [chloroplast] + 0.00411388 prot_G00627 [chloroplast] + 0.0105954 prot_G00649 [chloroplast] + 0.00334461 prot_G00738 [chloroplast] + 0.00747528 prot_G01022 [chloroplast] + 0.0170967 prot_G01569 [chloroplast] + 0.00336358 prot_G01603 [chloroplast] + 0.0254697 prot_G01616 [chloroplast] + 0.0237644 prot_G01619 [chloroplast] + 0.0118793 prot_G01623 [chloroplast] + 0.00342562 prot_P56779 [chloroplast] + 0.00150243 prot_P56781 [chloroplast] + 0.0025454 prot_P56782 [chloroplast] + 0.00239724 prot_P56790 [chloroplast] + 0.00163125 prot_P60129 [chloroplast] + 0.00139477 prot_P61839 [chloroplast] + 0.00161446 prot_P62095 [chloroplast] + 0.00152104 prot_P62100 [chloroplast] + 0.00138054 prot_P62109 [chloroplast] + 0.00172321 prot_P62113 [chloroplast] => O2, oxygen [chloroplast] + 4 H+, proton [thylakoidLumen] + 2 Plastoquinol-9 [chloroplast] | several | 1.10.3.9 | ATN13_CG10020 and ATN13_CG10080 and ATN13_CG10350 and ATN13_CG10470 and ATN13_CG10870 and AtCg00070 and AtCg00080 and AtCg00220 and AtCg00300 and AtCg00550 and AtCg00560 and AtCg00570 and AtCg00580 and AtCg00690 and AtCg00700 and ATN13_1G15630 and ATN13_1G46240 and ATN13_1G60680 and ATN13_1G71250 and ATN13_2G14110 and ATN13_2G29680 and ATN13_3G30340 and ATN13_3G46510 and ATN13_4G14040 | -
photosystem II | 2 H2O, water [chloroplast] + 4 H+, proton [chloroplast] + 4 Photon [chloroplast] + 2 Plastoquinone-9 [chloroplast] + 0.0043989 prot_G00052 [chloroplast] + 0.00851752 prot_G00096 [chloroplast] + 0.00585607 prot_G00116 [chloroplast] + 0.00847227 prot_G00118 [chloroplast] + 0.00354605 prot_G00524 [chloroplast] + 0.00411388 prot_G00627 [chloroplast] + 0.00334461 prot_G00738 [chloroplast] + 0.00721216 prot_G01043 [chloroplast] + 0.0106338 prot_G01316 [chloroplast] + 0.00336358 prot_G01572 [chloroplast] + 0.0118793 prot_G01612 [chloroplast] + 0.0254697 prot_G01616 [chloroplast] + 0.0170967 prot_G01617 [chloroplast] + 0.0237644 prot_G01619 [chloroplast] + 0.00342562 prot_P56779 [chloroplast] + 0.00150243 prot_P56781 [chloroplast] + 0.0025454 prot_P56782 [chloroplast] + 0.00239724 prot_P56790 [chloroplast] + 0.00163125 prot_P60129 [chloroplast] + 0.00139477 prot_P61839 [chloroplast] + 0.00161446 prot_P62095 [chloroplast] + 0.00152104 prot_P62100 [chloroplast] + 0.00138054 prot_P62109 [chloroplast] + 0.00172321 prot_P62113 [chloroplast] => O2, oxygen [chloroplast] + 4 H+, proton [thylakoidLumen] + 2 Plastoquinol-9 [chloroplast] | several | 1.10.3.9 | ATN13_CG10080 and ATN13_CG10340 and ATN13_CG10350 and ATN13_CG10600 and ATN13_CG10860 and AtCg00070 and AtCg00080 and AtCg00220 and AtCg00300 and AtCg00550 and AtCg00560 and AtCg00570 and AtCg00580 and AtCg00690 and AtCg00700 and ATN13_1G15630 and ATN13_1G46240 and ATN13_1G60680 and ATN13_1G71250 and ATN13_2G14110 and ATN13_2G29680 and ATN13_3G30340 and ATN13_4G28240 and ATN13_5G65480 | -
photosystem II | 2 H2O, water [chloroplast] + 4 H+, proton [chloroplast] + 4 Photon [chloroplast] + 2 Plastoquinone-9 [chloroplast] + 0.0043989 prot_G00052 [chloroplast] + 0.00851752 prot_G00096 [chloroplast] + 0.00585607 prot_G00116 [chloroplast] + 0.00847227 prot_G00118 [chloroplast] + 0.00354605 prot_G00524 [chloroplast] + 0.00411388 prot_G00627 [chloroplast] + 0.0105954 prot_G00649 [chloroplast] + 0.00334461 prot_G00738 [chloroplast] + 0.00747528 prot_G01022 [chloroplast] + 0.00336358 prot_G01572 [chloroplast] + 0.0170967 prot_G01617 [chloroplast] + 0.0254697 prot_G01618 [chloroplast] + 0.0237644 prot_G01619 [chloroplast] + 0.0118793 prot_G01623 [chloroplast] + 0.00342562 prot_P56779 [chloroplast] + 0.00150243 prot_P56781 [chloroplast] + 0.0025454 prot_P56782 [chloroplast] + 0.00239724 prot_P56790 [chloroplast] + 0.00163125 prot_P60129 [chloroplast] + 0.00139477 prot_P61839 [chloroplast] + 0.00161446 prot_P62095 [chloroplast] + 0.00152104 prot_P62100 [chloroplast] + 0.00138054 prot_P62109 [chloroplast] + 0.00172321 prot_P62113 [chloroplast] => O2, oxygen [chloroplast] + 4 H+, proton [thylakoidLumen] + 2 Plastoquinol-9 [chloroplast] | several | 1.10.3.9 | ATN13_CG10020 and ATN13_CG10190 and ATN13_CG10340 and ATN13_CG10350 and ATN13_CG10860 and AtCg00070 and AtCg00080 and AtCg00220 and AtCg00300 and AtCg00550 and AtCg00560 and AtCg00570 and AtCg00580 and AtCg00690 and AtCg00700 and ATN13_1G15630 and ATN13_1G46240 and ATN13_1G60680 and ATN13_1G71250 and ATN13_2G14110 and ATN13_2G29680 and ATN13_3G30340 and ATN13_3G46510 and ATN13_4G14040 | -
photosystem II | 2 H2O, water [chloroplast] + 4 H+, proton [chloroplast] + 4 Photon [chloroplast] + 2 Plastoquinone-9 [chloroplast] + 0.0043989 prot_G00052 [chloroplast] + 0.00851752 prot_G00096 [chloroplast] + 0.00585607 prot_G00116 [chloroplast] + 0.00847227 prot_G00118 [chloroplast] + 0.00354605 prot_G00524 [chloroplast] + 0.00411388 prot_G00627 [chloroplast] + 0.0105954 prot_G00649 [chloroplast] + 0.00334461 prot_G00738 [chloroplast] + 0.00747528 prot_G01022 [chloroplast] + 0.00336358 prot_G01572 [chloroplast] + 0.0254697 prot_G01616 [chloroplast] + 0.0170967 prot_G01617 [chloroplast] + 0.0237644 prot_G01619 [chloroplast] + 0.0118793 prot_G01623 [chloroplast] + 0.00342562 prot_P56779 [chloroplast] + 0.00150243 prot_P56781 [chloroplast] + 0.0025454 prot_P56782 [chloroplast] + 0.00239724 prot_P56790 [chloroplast] + 0.00163125 prot_P60129 [chloroplast] + 0.00139477 prot_P61839 [chloroplast] + 0.00161446 prot_P62095 [chloroplast] + 0.00152104 prot_P62100 [chloroplast] + 0.00138054 prot_P62109 [chloroplast] + 0.00172321 prot_P62113 [chloroplast] => O2, oxygen [chloroplast] + 4 H+, proton [thylakoidLumen] + 2 Plastoquinol-9 [chloroplast] | several | 1.10.3.9 | ATN13_CG10020 and ATN13_CG10080 and ATN13_CG10340 and ATN13_CG10350 and ATN13_CG10860 and AtCg00070 and AtCg00080 and AtCg00220 and AtCg00300 and AtCg00550 and AtCg00560 and AtCg00570 and AtCg00580 and AtCg00690 and AtCg00700 and ATN13_1G15630 and ATN13_1G46240 and ATN13_1G60680 and ATN13_1G71250 and ATN13_2G14110 and ATN13_2G29680 and ATN13_3G30340 and ATN13_3G46510 and ATN13_4G14040 | -
photosystem II | 2 H2O, water [chloroplast] + 4 H+, proton [chloroplast] + 4 Photon [chloroplast] + 2 Plastoquinone-9 [chloroplast] + 0.0043989 prot_G00052 [chloroplast] + 0.00851752 prot_G00096 [chloroplast] + 0.00585607 prot_G00116 [chloroplast] + 0.00847227 prot_G00118 [chloroplast] + 0.00354605 prot_G00524 [chloroplast] + 0.00411388 prot_G00627 [chloroplast] + 0.0105954 prot_G00649 [chloroplast] + 0.00334461 prot_G00738 [chloroplast] + 0.00747528 prot_G01022 [chloroplast] + 0.00336358 prot_G01603 [chloroplast] + 0.0170967 prot_G01617 [chloroplast] + 0.0254697 prot_G01618 [chloroplast] + 0.0237644 prot_G01619 [chloroplast] + 0.0118793 prot_G01623 [chloroplast] + 0.00342562 prot_P56779 [chloroplast] + 0.00150243 prot_P56781 [chloroplast] + 0.0025454 prot_P56782 [chloroplast] + 0.00239724 prot_P56790 [chloroplast] + 0.00163125 prot_P60129 [chloroplast] + 0.00139477 prot_P61839 [chloroplast] + 0.00161446 prot_P62095 [chloroplast] + 0.00152104 prot_P62100 [chloroplast] + 0.00138054 prot_P62109 [chloroplast] + 0.00172321 prot_P62113 [chloroplast] => O2, oxygen [chloroplast] + 4 H+, proton [thylakoidLumen] + 2 Plastoquinol-9 [chloroplast] | several | 1.10.3.9 | ATN13_CG10020 and ATN13_CG10190 and ATN13_CG10340 and ATN13_CG10350 and ATN13_CG10470 and AtCg00070 and AtCg00080 and AtCg00220 and AtCg00300 and AtCg00550 and AtCg00560 and AtCg00570 and AtCg00580 and AtCg00690 and AtCg00700 and ATN13_1G15630 and ATN13_1G46240 and ATN13_1G60680 and ATN13_1G71250 and ATN13_2G14110 and ATN13_2G29680 and ATN13_3G30340 and ATN13_3G46510 and ATN13_4G14040 | -
photosystem II | 2 H2O, water [chloroplast] + 4 H+, proton [chloroplast] + 4 Photon [chloroplast] + 2 Plastoquinone-9 [chloroplast] + 0.0043989 prot_G00052 [chloroplast] + 0.00851752 prot_G00096 [chloroplast] + 0.00585607 prot_G00116 [chloroplast] + 0.00847227 prot_G00118 [chloroplast] + 0.00354605 prot_G00524 [chloroplast] + 0.00411388 prot_G00627 [chloroplast] + 0.0105954 prot_G00649 [chloroplast] + 0.00334461 prot_G00738 [chloroplast] + 0.00747528 prot_G01022 [chloroplast] + 0.00336358 prot_G01603 [chloroplast] + 0.0254697 prot_G01616 [chloroplast] + 0.0170967 prot_G01617 [chloroplast] + 0.0237644 prot_G01619 [chloroplast] + 0.0118793 prot_G01623 [chloroplast] + 0.00342562 prot_P56779 [chloroplast] + 0.00150243 prot_P56781 [chloroplast] + 0.0025454 prot_P56782 [chloroplast] + 0.00239724 prot_P56790 [chloroplast] + 0.00163125 prot_P60129 [chloroplast] + 0.00139477 prot_P61839 [chloroplast] + 0.00161446 prot_P62095 [chloroplast] + 0.00152104 prot_P62100 [chloroplast] + 0.00138054 prot_P62109 [chloroplast] + 0.00172321 prot_P62113 [chloroplast] => O2, oxygen [chloroplast] + 4 H+, proton [thylakoidLumen] + 2 Plastoquinol-9 [chloroplast] | several | 1.10.3.9 | ATN13_CG10020 and ATN13_CG10080 and ATN13_CG10340 and ATN13_CG10350 and ATN13_CG10470 and AtCg00070 and AtCg00080 and AtCg00220 and AtCg00300 and AtCg00550 and AtCg00560 and AtCg00570 and AtCg00580 and AtCg00690 and AtCg00700 and ATN13_1G15630 and ATN13_1G46240 and ATN13_1G60680 and ATN13_1G71250 and ATN13_2G14110 and ATN13_2G29680 and ATN13_3G30340 and ATN13_3G46510 and ATN13_4G14040 | -
photosystem II | 2 H2O, water [chloroplast] + 4 H+, proton [chloroplast] + 4 Photon [chloroplast] + 2 Plastoquinone-9 [chloroplast] + 0.0043989 prot_G00052 [chloroplast] + 0.00851752 prot_G00096 [chloroplast] + 0.00585607 prot_G00116 [chloroplast] + 0.00847227 prot_G00118 [chloroplast] + 0.00354605 prot_G00524 [chloroplast] + 0.00411388 prot_G00627 [chloroplast] + 0.00334461 prot_G00738 [chloroplast] + 0.00721216 prot_G01043 [chloroplast] + 0.0106338 prot_G01316 [chloroplast] + 0.0170967 prot_G01569 [chloroplast] + 0.00336358 prot_G01572 [chloroplast] + 0.0118793 prot_G01612 [chloroplast] + 0.0254697 prot_G01618 [chloroplast] + 0.0237644 prot_G01619 [chloroplast] + 0.00342562 prot_P56779 [chloroplast] + 0.00150243 prot_P56781 [chloroplast] + 0.0025454 prot_P56782 [chloroplast] + 0.00239724 prot_P56790 [chloroplast] + 0.00163125 prot_P60129 [chloroplast] + 0.00139477 prot_P61839 [chloroplast] + 0.00161446 prot_P62095 [chloroplast] + 0.00152104 prot_P62100 [chloroplast] + 0.00138054 prot_P62109 [chloroplast] + 0.00172321 prot_P62113 [chloroplast] => O2, oxygen [chloroplast] + 4 H+, proton [thylakoidLumen] + 2 Plastoquinol-9 [chloroplast] | several | 1.10.3.9 | ATN13_CG10190 and ATN13_CG10350 and ATN13_CG10600 and ATN13_CG10860 and ATN13_CG10870 and AtCg00070 and AtCg00080 and AtCg00220 and AtCg00300 and AtCg00550 and AtCg00560 and AtCg00570 and AtCg00580 and AtCg00690 and AtCg00700 and ATN13_1G15630 and ATN13_1G46240 and ATN13_1G60680 and ATN13_1G71250 and ATN13_2G14110 and ATN13_2G29680 and ATN13_3G30340 and ATN13_4G28240 and ATN13_5G65480 | -
photosystem II | 2 H2O, water [chloroplast] + 4 H+, proton [chloroplast] + 4 Photon [chloroplast] + 2 Plastoquinone-9 [chloroplast] + 0.0043989 prot_G00052 [chloroplast] + 0.00851752 prot_G00096 [chloroplast] + 0.00585607 prot_G00116 [chloroplast] + 0.00847227 prot_G00118 [chloroplast] + 0.00354605 prot_G00524 [chloroplast] + 0.00411388 prot_G00627 [chloroplast] + 0.00334461 prot_G00738 [chloroplast] + 0.00721216 prot_G01043 [chloroplast] + 0.0106338 prot_G01316 [chloroplast] + 0.0170967 prot_G01569 [chloroplast] + 0.00336358 prot_G01572 [chloroplast] + 0.0254697 prot_G01616 [chloroplast] + 0.0237644 prot_G01619 [chloroplast] + 0.0118793 prot_G01623 [chloroplast] + 0.00342562 prot_P56779 [chloroplast] + 0.00150243 prot_P56781 [chloroplast] + 0.0025454 prot_P56782 [chloroplast] + 0.00239724 prot_P56790 [chloroplast] + 0.00163125 prot_P60129 [chloroplast] + 0.00139477 prot_P61839 [chloroplast] + 0.00161446 prot_P62095 [chloroplast] + 0.00152104 prot_P62100 [chloroplast] + 0.00138054 prot_P62109 [chloroplast] + 0.00172321 prot_P62113 [chloroplast] => O2, oxygen [chloroplast] + 4 H+, proton [thylakoidLumen] + 2 Plastoquinol-9 [chloroplast] | several | 1.10.3.9 | ATN13_CG10020 and ATN13_CG10080 and ATN13_CG10350 and ATN13_CG10860 and ATN13_CG10870 and AtCg00070 and AtCg00080 and AtCg00220 and AtCg00300 and AtCg00550 and AtCg00560 and AtCg00570 and AtCg00580 and AtCg00690 and AtCg00700 and ATN13_1G15630 and ATN13_1G46240 and ATN13_1G60680 and ATN13_1G71250 and ATN13_2G14110 and ATN13_2G29680 and ATN13_3G30340 and ATN13_4G28240 and ATN13_5G65480 | -
photosystem II | 2 H2O, water [chloroplast] + 4 H+, proton [chloroplast] + 4 Photon [chloroplast] + 2 Plastoquinone-9 [chloroplast] + 0.0043989 prot_G00052 [chloroplast] + 0.00851752 prot_G00096 [chloroplast] + 0.00585607 prot_G00116 [chloroplast] + 0.00847227 prot_G00118 [chloroplast] + 0.00354605 prot_G00524 [chloroplast] + 0.00411388 prot_G00627 [chloroplast] + 0.00334461 prot_G00738 [chloroplast] + 0.00721216 prot_G01043 [chloroplast] + 0.0106338 prot_G01316 [chloroplast] + 0.00336358 prot_G01603 [chloroplast] + 0.0118793 prot_G01612 [chloroplast] + 0.0170967 prot_G01617 [chloroplast] + 0.0254697 prot_G01618 [chloroplast] + 0.0237644 prot_G01619 [chloroplast] + 0.00342562 prot_P56779 [chloroplast] + 0.00150243 prot_P56781 [chloroplast] + 0.0025454 prot_P56782 [chloroplast] + 0.00239724 prot_P56790 [chloroplast] + 0.00163125 prot_P60129 [chloroplast] + 0.00139477 prot_P61839 [chloroplast] + 0.00161446 prot_P62095 [chloroplast] + 0.00152104 prot_P62100 [chloroplast] + 0.00138054 prot_P62109 [chloroplast] + 0.00172321 prot_P62113 [chloroplast] => O2, oxygen [chloroplast] + 4 H+, proton [thylakoidLumen] + 2 Plastoquinol-9 [chloroplast] | several | 1.10.3.9 | ATN13_CG10190 and ATN13_CG10340 and ATN13_CG10350 and ATN13_CG10470 and ATN13_CG10600 and AtCg00070 and AtCg00080 and AtCg00220 and AtCg00300 and AtCg00550 and AtCg00560 and AtCg00570 and AtCg00580 and AtCg00690 and AtCg00700 and ATN13_1G15630 and ATN13_1G46240 and ATN13_1G60680 and ATN13_1G71250 and ATN13_2G14110 and ATN13_2G29680 and ATN13_3G30340 and ATN13_4G28240 and ATN13_5G65480 | -
photosystem II | 2 H2O, water [chloroplast] + 4 H+, proton [chloroplast] + 4 Photon [chloroplast] + 2 Plastoquinone-9 [chloroplast] + 0.0043989 prot_G00052 [chloroplast] + 0.00851752 prot_G00096 [chloroplast] + 0.00585607 prot_G00116 [chloroplast] + 0.00847227 prot_G00118 [chloroplast] + 0.00354605 prot_G00524 [chloroplast] + 0.00411388 prot_G00627 [chloroplast] + 0.00334461 prot_G00738 [chloroplast] + 0.00721216 prot_G01043 [chloroplast] + 0.0106338 prot_G01316 [chloroplast] + 0.0170967 prot_G01569 [chloroplast] + 0.00336358 prot_G01603 [chloroplast] + 0.0254697 prot_G01618 [chloroplast] + 0.0237644 prot_G01619 [chloroplast] + 0.0118793 prot_G01623 [chloroplast] + 0.00342562 prot_P56779 [chloroplast] + 0.00150243 prot_P56781 [chloroplast] + 0.0025454 prot_P56782 [chloroplast] + 0.00239724 prot_P56790 [chloroplast] + 0.00163125 prot_P60129 [chloroplast] + 0.00139477 prot_P61839 [chloroplast] + 0.00161446 prot_P62095 [chloroplast] + 0.00152104 prot_P62100 [chloroplast] + 0.00138054 prot_P62109 [chloroplast] + 0.00172321 prot_P62113 [chloroplast] => O2, oxygen [chloroplast] + 4 H+, proton [thylakoidLumen] + 2 Plastoquinol-9 [chloroplast] | several | 1.10.3.9 | ATN13_CG10020 and ATN13_CG10190 and ATN13_CG10350 and ATN13_CG10470 and ATN13_CG10870 and AtCg00070 and AtCg00080 and AtCg00220 and AtCg00300 and AtCg00550 and AtCg00560 and AtCg00570 and AtCg00580 and AtCg00690 and AtCg00700 and ATN13_1G15630 and ATN13_1G46240 and ATN13_1G60680 and ATN13_1G71250 and ATN13_2G14110 and ATN13_2G29680 and ATN13_3G30340 and ATN13_4G28240 and ATN13_5G65480 | -